Biosynthesis of nucleotide sugars - Peribacillus simplex
KEGG pathway bsj01250
Organism: Peribacillus simplex (Prokaryotes > Bacteria > Bacilli > Peribacillus)
Projected from a reference pathway through KEGG orthologs, so not all of it need apply to this organism.
Class: Pathway map

UDP-MurNAc biosynthesis, Fru-6P => UDP-MurNAc (module M00995, complete in this genome)
1) D-Fructose 6-phosphate => D-Glucosamine 6-phosphate. L-Glutamine + D-Fructose 6-phosphate <=> L-Glutamate + D-Glucosamine 6-phosphate (R00768, EC 2.6.1.16). Catalysed by glutamine---fructose-6-phosphate transaminase (isomerizing): UP17_00995.
2) D-Glucosamine 6-phosphate => alpha-D-Glucosamine 1-phosphate. alpha-D-Glucosamine 1-phosphate <=> D-Glucosamine 6-phosphate (R02060, EC 5.4.2.10). Catalysed by phosphoglucosamine mutase: UP17_00990.
3) alpha-D-Glucosamine 1-phosphate => N-Acetyl-alpha-D-glucosamine 1-phosphate. Acetyl-CoA + alpha-D-Glucosamine 1-phosphate <=> CoA + N-Acetyl-alpha-D-glucosamine 1-phosphate (R05332, EC 2.3.1.157). Catalysed by bifunctional UDP-N-acetylglucosamine pyrophosphorylase / glucosamine-1-phosphate N-acetyltransferase: glmU (UP17_00290).
4) N-Acetyl-alpha-D-glucosamine 1-phosphate => UDP-N-acetyl-alpha-D-glucosamine. UTP + N-Acetyl-alpha-D-glucosamine 1-phosphate <=> Diphosphate + UDP-N-acetyl-alpha-D-glucosamine (R00416, EC 2.7.7.23). Catalysed by bifunctional UDP-N-acetylglucosamine pyrophosphorylase / glucosamine-1-phosphate N-acetyltransferase: glmU.
5) UDP-N-acetyl-alpha-D-glucosamine => UDP-N-acetyl-3-(1-carboxyvinyl)-D-glucosamine. Phosphoenolpyruvate + UDP-N-acetyl-alpha-D-glucosamine <=> UDP-N-acetyl-3-(1-carboxyvinyl)-D-glucosamine + Orthophosphate (R00660, EC 2.5.1.7). Catalysed by UDP-N-acetylglucosamine 1-carboxyvinyltransferase: UP17_24070, UP17_24275.
6) UDP-N-acetyl-3-(1-carboxyvinyl)-D-glucosamine => UDP-N-acetylmuramate. UDP-N-acetylmuramate + NAD+ <=> UDP-N-acetyl-3-(1-carboxyvinyl)-D-glucosamine + NADH + H+ (R03191, EC 1.3.1.98). Catalysed by UDP-N-acetylmuramate dehydrogenase: UP17_07320. Alternatively: UDP-N-acetylmuramate + NADP+ <=> UDP-N-acetyl-3-(1-carboxyvinyl)-D-glucosamine + NADPH + H+ (R03192, EC 1.3.1.98). Catalysed by UDP-N-acetylmuramate dehydrogenase: UP17_07320.

UDP-Glc biosynthesis, Glc => UDP-Glc (module M00549, complete in this genome)
1) alpha-D-Glucose => alpha-D-Glucose 6-phosphate. ATP + alpha-D-Glucose <=> ADP + alpha-D-Glucose 6-phosphate (R01786, EC 2.7.1.2). Catalysed by glucokinase: UP17_16455.
2) alpha-D-Glucose 6-phosphate => D-Glucose 1-phosphate. D-Glucose 1-phosphate <=> alpha-D-Glucose 6-phosphate (R00959, EC 5.4.2.2). Catalysed by phosphoglucomutase: UP17_04680, UP17_12685, UP17_21585.
3) D-Glucose 1-phosphate => UDP-glucose. UTP + D-Glucose 1-phosphate <=> Diphosphate + UDP-glucose (R00289, EC 2.7.7.9). Catalysed by UTP--glucose-1-phosphate uridylyltransferase: UP17_04490, UP17_12725, UP17_17230, UP17_21580.

UDP-GlcA/GalA biosynthesis, UDP-Glc => UDP-GlcA => UDP-GalA (module M00999, complete in this genome)
1) UDP-glucose => UDP-glucuronate. UDP-glucose + H2O + 2 NAD+ <=> UDP-glucuronate + 2 NADH + 2 H+ (R00286, EC 1.1.1.22). Catalysed by UDPglucose 6-dehydrogenase: UP17_12720.
2) UDP-glucuronate <=> UDP-D-galacturonate (R01385, EC 5.1.3.6). Catalysed by UDP-glucuronate 4-epimerase: UP17_12705.

UDP-ManNAcA biosynthesis, UDP-GlcNAc => UDP-ManNAcA (module M01014, complete in this genome)
1) UDP-N-acetyl-alpha-D-glucosamine <=> UDP-N-acetyl-D-mannosamine (R00420, EC 5.1.3.14). Catalysed by UDP-N-acetylglucosamine 2-epimerase (non-hydrolysing): UP17_13360, UP17_22060, UP17_24190.
2) UDP-N-acetyl-D-mannosamine => UDP-N-acetyl-D-mannosaminouronate. UDP-N-acetyl-D-mannosamine + 2 NAD+ + H2O <=> UDP-N-acetyl-D-mannosaminouronate + 2 NADH + 2 H+ (R03317, EC 1.1.1.336). Catalysed by UDP-N-acetyl-D-mannosaminuronic acid dehydrogenase: UP17_22045.

Further reactions
  UDP-N-acetyl-alpha-D-glucosamine => UDP-2-acetamido-2,6-dideoxy-beta-L-arabino-hexos-4-ulose. UDP-N-acetyl-alpha-D-glucosamine <=> UDP-2-acetamido-2,6-dideoxy-beta-L-arabino-hexos-4-ulose + H2O (R09697, EC 4.2.1.115). Catalysed by UDP-N-acetylglucosamine 4,6-dehydratase: UP17_13355.
  UDP-N-acetyl-alpha-D-glucosamine => UDP-2-acetamido-4-dehydro-2,6-dideoxyglucose. UDP-N-acetyl-alpha-D-glucosamine <=> UDP-2-acetamido-4-dehydro-2,6-dideoxyglucose + H2O (R10266, EC 4.2.1.135). Catalysed by UDP-N-acetylglucosamine 4,6-dehydratase: UP17_17235.
  dTDP-4-dehydro-beta-L-rhamnose => dTDP-L-rhamnose. dTDP-L-rhamnose + NADP+ <=> dTDP-4-dehydro-beta-L-rhamnose + NADPH + H+ (R02777, EC 1.1.1.133). Catalysed by dTDP-4-dehydrorhamnose reductase: UP17_13350.
  1,6-Anhydro-N-acetyl-beta-muramate => N-Acetylmuramic acid 6-phosphate. ATP + 1,6-Anhydro-N-acetyl-beta-muramate + H2O <=> ADP + N-Acetylmuramic acid 6-phosphate (R12755, EC 2.7.1.170). Catalysed by anhydro-N-acetylmuramic acid kinase: UP17_14795.
  UDP-glucose <=> UDP-alpha-D-galactose (R00291, EC 5.1.3.2). Catalysed by UDP-glucose 4-epimerase: UP17_21575.
  D-Glucose 1-phosphate => ADP-glucose. ATP + D-Glucose 1-phosphate <=> Diphosphate + ADP-glucose (R00948, EC 2.7.7.27). Catalysed by glucose-1-phosphate adenylyltransferase: UP17_12870, glgC (UP17_12875).
  alpha-D-Glucose 6-phosphate <=> D-Fructose 6-phosphate (R13199, EC 5.3.1.9). Catalysed by glucose-6-phosphate isomerase: UP17_22775.
  D-Fructose => D-Fructose 6-phosphate. ATP + D-Fructose <=> ADP + D-Fructose 6-phosphate (R00760, EC 2.7.1.4). Catalysed by fructokinase: UP17_08530, UP17_13675.

Modules complete in this genome
  UDP-Glc biosynthesis, Glc => UDP-Glc (M00549)
  UDP-GlcNAc biosynthesis, prokaryotes, Fru-6P => UDP-GlcNAc (M00909)
  UDP-MurNAc biosynthesis, Fru-6P => UDP-MurNAc (M00995)
  UDP-GlcA/GalA biosynthesis, UDP-Glc => UDP-GlcA => UDP-GalA (M00999)
  UDP-ManNAcA biosynthesis, UDP-GlcNAc => UDP-ManNAcA (M01014)
